Biosynthesis of unsaturated fatty acids - Nocardia farcinica NCTC11134
KEGG pathway nfr01040
Organism: Nocardia farcinica NCTC11134 (Prokaryotes > Bacteria > Actinomycetota > Nocardia)
The steps and any description are KEGG's general ones. This genome's genes are matched to them by orthology.
Only part of this genome's gene assignments is listed here.
Class: Metabolism > Lipid metabolism

## Reactions
- (6Z,9Z,12Z,15Z,18Z,21Z)-Tetracosahexaenoyl-CoA => (2E,6Z,9Z,12Z,15Z,18Z,21Z)-Tetracosaheptaenoyl-CoA. (6Z,9Z,12Z,15Z,18Z,21Z)-Tetracosahexaenoyl-CoA + Oxygen <=> (2E,6Z,9Z,12Z,15Z,18Z,21Z)-Tetracosaheptaenoyl-CoA + Hydrogen peroxide (R07934, EC 1.3.3.6). Catalysed by acyl-CoA oxidase: ERS450000_01619.
- (6Z,9Z,12Z,15Z,18Z)-Tetracosapentaenoyl-CoA => (2E,6Z,9Z,12Z,15Z,18Z)-Tetracosahexaenoyl-CoA. (6Z,9Z,12Z,15Z,18Z)-Tetracosapentaenoyl-CoA + Oxygen <=> (2E,6Z,9Z,12Z,15Z,18Z)-Tetracosahexaenoyl-CoA + Hydrogen peroxide (R07950, EC 1.3.3.6). Catalysed by acyl-CoA oxidase: ERS450000_01619.
- Palmitoyl-CoA => Hexadecanoic acid. Palmitoyl-CoA + H2O <=> CoA + Hexadecanoic acid (R01274, EC 3.1.2.2, 3.1.2.20, 3.1.2.-). Catalysed by acyl-CoA thioesterase I: ERS450000_04277; acyl-CoA thioesterase II: tesB_1 (ERS450000_00348), tesB_2 (ERS450000_02247), tesB_3 (ERS450000_02859).
- Links Stearoyl-CoA and Oleoyl-CoA. Stearoyl-CoA + NADPH + H+ + Oxygen <=> Oleoyl-CoA + NADP+ + 2 H2O (R12048, EC 1.14.19.-). Catalysed by NADPH-dependent stearoyl-CoA 9-desaturase: desA3_2 (ERS450000_05324), desA3_3 (ERS450000_05325).
